One subsystem of Path2Models BMID000000142689, a genome-scale metabolic model of Mycoplasma gallisepticum NC96_1596-4-2P: 10 reactions and 6 genes.
The model assigns no subsystems; reactions are grouped by the KEGG pathway of their KEGG reaction, so a group may be only a fragment of its pathway. Arrows are two-way because the pipeline did not curate directions.

1. D-fructose-1,6-bisphosphate D-glyceraldehyde-3-phosphate-lyase (glycerone-phosphate-forming), EC 4.1.2.13
   D-fructofuranose 1,6-bisphosphate(4-) <=> D-glyceraldehyde 3-phosphate + glycerone phosphate  (intracellular)
   Genes: HFMG96NCA_5225

2. D-glyceraldehyde-3-phosphate aldose-ketose-isomerase, EC 5.3.1.1
   glycerone phosphate <=> D-glyceraldehyde 3-phosphate  (intracellular)
   Genes: HFMG96NCA_4631

3. D-Fructose 1-phosphate D-glyceraldehyde-3-phosphate-lyase, EC 4.1.2.13
   D-glyceraldehyde + glycerone phosphate <=> D-fructofuranose 1-phosphate(2-)  (intracellular)
   Genes: HFMG96NCA_5225

4. Protein-N(pai)-phosphohistidine:sugar N(pai)-phosphotransferase, EC 2.7.1.69
   2 H(+) + Protein histidine + D-fructofuranose 1-phosphate(2-) <=> beta-D-fructofuranose + Protein N(pi)-phospho-L-histidine  (intracellular)
   Genes: HFMG96NCA_5253

5. Protein-N(pai)-phosphohistidine:sugar N(pai)-phosphotransferase, EC 2.7.1.69
   2 H(+) + Protein histidine + D-sorbitol-6-phosphate <=> D-mannitol + Protein N(pi)-phospho-L-histidine  (intracellular)
   Genes: HFMG96NCA_2934

6. ATP:D-fructose 1-phosphotransferase, EC 2.7.1.3
   H(+) + ADP + D-fructofuranose 1-phosphate(2-) <=> beta-D-fructofuranose + ATP  (intracellular)
   Genes: HFMG96NCA_5253

7. ATP:D-fructose-6-phosphate 1-phosphotransferase, EC 2.7.1.11
   H(+) + D-fructofuranose 1,6-bisphosphate(4-) + ADP <=> ATP + beta-D-fructofuranose 6-phosphate(2-)  (intracellular)
   Genes: HFMG96NCA_3762

8. D-mannose-6-phosphate aldose-ketose-isomerase, EC 5.3.1.8
   beta-D-fructofuranose 6-phosphate(2-) <=> D-mannopyranose 6-phosphate(2-)  (intracellular)
   Genes: HFMG96NCA_5266

9. D-Fructose-1,6-bisphosphate 1-phosphohydrolase, EC 3.1.3.11
   H2O + D-fructofuranose 1,6-bisphosphate(4-) <=> beta-D-fructofuranose 6-phosphate(2-) + phosphate  (intracellular)
   Genes: HFMG96NCA_3762

10. diphosphate:D-fructose-6-phosphate 1-phosphotransferase, EC 2.7.1.90
   H(+) + D-fructofuranose 1,6-bisphosphate(4-) + phosphate <=> diphosphate(3-) + beta-D-fructofuranose 6-phosphate(2-)  (intracellular)
   Genes: HFMG96NCA_3762

Genes: HFMG96NCA_5225, HFMG96NCA_4631, HFMG96NCA_3762, HFMG96NCA_5253, HFMG96NCA_2934, HFMG96NCA_5266

Subsystem: Fructose and mannose metabolism